One subsystem of MAG1 (Sahak212/metabolic_models), a genome-scale metabolic model of an organism or community that the file does not name: 19 reactions and 1 gene.

- CoA + 3-Oxoadipyl-CoA → Acetyl-CoA + Succinyl-CoA in the cytosol. Succinyl-CoA:acetyl-CoA C-acyltransferase (EC 2.3.1.16), encoded by gnl_Prokka_MAG1_2_891687_890530.
- Acetyl-CoA + Propionyl-CoA ⇌ CoA + 2-Methylacetoacetyl-CoA in the cytosol. acetyl-CoA:propanoyl-CoA 2-C-acetyltransferase (EC 2.3.1.16), encoded by gnl_Prokka_MAG1_2_891687_890530.
- Acetyl-CoA + Butyryl-CoA ⇌ CoA + 3-Oxohexanoyl-CoA in the cytosol. butanoyl-CoA:acetyl-CoA C-butanoyltransferase (EC 2.3.1.16), encoded by gnl_Prokka_MAG1_2_891687_890530.
- Acetyl-CoA + Octanoyl-CoA ⇌ CoA + 3-Oxodecanoyl-CoA in the cytosol. Octanoyl-CoA:acetyl-CoA C-acyltransferase (EC 2.3.1.16), encoded by gnl_Prokka_MAG1_2_891687_890530.
- Acetyl-CoA + Myristoyl-CoA ⇌ CoA + 3-Oxopalmitoyl-CoA in the cytosol. myristoyl-CoA:acetylCoA C-myristoyltransferase (EC 2.3.1.16), encoded by gnl_Prokka_MAG1_2_891687_890530.
- Acetyl-CoA + Decanoyl-CoA ⇌ CoA + 3-Oxododecanoyl-CoA in the cytosol. Decanoyl-CoA:acetyl-CoA C-acyltransferase (EC 2.3.1.16), encoded by gnl_Prokka_MAG1_2_891687_890530.
- Acetyl-CoA + Hexanoyl-CoA ⇌ CoA + 3-Oxooctanoyl-CoA in the cytosol. Hexanoyl-CoA:acetyl-CoA C-acyltransferase (EC 2.3.1.16), encoded by gnl_Prokka_MAG1_2_891687_890530.
- CoA + Benzoyl acetyl-CoA ⇌ H+ + Acetyl-CoA + Benzoyl-CoA in the cytosol. rxn03796 (EC 2.3.1.16), encoded by gnl_Prokka_MAG1_2_891687_890530.
- Acetyl-CoA + Acyl-CoA ⇌ CoA + 3-Oxoacyl-CoA in the cytosol. Acyl-CoA:acetyl-CoA C-acyltransferase (EC 2.3.1.16), encoded by gnl_Prokka_MAG1_2_891687_890530.
- Acetyl-CoA + Lauroyl-CoA ⇌ CoA + 3-Oxotetradecanoyl-CoA in the cytosol. Lauroyl-CoA:acetyl-CoA C-acyltransferase (EC 2.3.1.16), encoded by gnl_Prokka_MAG1_2_891687_890530.
- Acetyl-CoA + OPC6-CoA ⇌ CoA + 3-Oxo-OPC8-CoA in the cytosol. rxn07681 (EC 2.3.1.16), encoded by gnl_Prokka_MAG1_2_891687_890530.
- Acetyl-CoA + OPC4-CoA ⇌ CoA + 3-Oxo-OPC6-CoA in the cytosol. rxn07685 (EC 2.3.1.16), encoded by gnl_Prokka_MAG1_2_891687_890530.
- Acetyl-CoA + (+)-7-Isojasmonic acid CoA ⇌ CoA + 3-Oxo-OPC4-CoA in the cytosol. rxn07689 (EC 2.3.1.16), encoded by gnl_Prokka_MAG1_2_891687_890530.
- Acetyl-CoA + (4Z,7Z,10Z,13Z,16Z,19Z)-Docosahexaenoyl-CoA ⇌ CoA + (6Z,9Z,12Z,15Z,18Z,21Z)-3-Oxotetracosahexa-6,9,12,15,18,21-enoyl-CoA in the cytosol. rxn07727 (EC 2.3.1.16), encoded by gnl_Prokka_MAG1_2_891687_890530.
- Acetyl-CoA + (4Z,7Z,10Z,13Z,16Z)-Docosapentaenoyl-CoA ⇌ CoA + (6Z,9Z,12Z,15Z,18Z)-3-Oxotetracosapenta-6,9,12,15,18-enoyl-CoA in the cytosol. rxn07743 (EC 2.3.1.16), encoded by gnl_Prokka_MAG1_2_891687_890530.
- CoA + 7-Methyl-3-oxo-6-octenoyl-CoA ⇌ Acetyl-CoA + 5-Methylhex-4-enoyl-CoA in the cytosol. 7-methyl-3-oxo-6-octenoyl-CoA:acetyl-CoA C-acyltransferase (EC 2.3.1.16), encoded by gnl_Prokka_MAG1_2_891687_890530.
- CoA + 5-Methyl-3-oxo-4-hexenoyl-CoA ⇌ H+ + Acetyl-CoA + Dimethylacryloyl-CoA in the cytosol. 3-methylcrotonyl-CoA:acetyl-CoA C-acyltransferase (EC 2.3.1.16), encoded by gnl_Prokka_MAG1_2_891687_890530.
- CoA + 3alpha,7alpha-Dihydroxy-5beta-24-oxocholestanoyl-CoA → Propionyl-CoA + Chenodeoxyglycocholoyl-CoA in the cytosol. acetyl-CoA C-acyltransferase, putative / 3-ketoacyl-CoA thiolase, putative (EC 2.3.1.16), encoded by gnl_Prokka_MAG1_2_891687_890530.
- CoA + 3-Oxostearoyl-CoA → H+ + Acetyl-CoA + Palmitoyl-CoA in the cytosol. 3-ketoacyl-CoA thiolase (EC 2.3.1.16), encoded by gnl_Prokka_MAG1_2_891687_890530.

Subsystem: 9-cis, 11-trans-octadecadienoyl-CoA degradation (isomerase-dependent, yeast)